24_shewanella_putrefaciens_gca_900457045 (hariszaf/metabolic_toy_model): Exchange and demand reactions
Organism: an organism or community that the file does not name
86 reactions.

Boundary reactions, extracellular, both ways: H+; Fumarate; Nitrite; Succinate; Pb; PPi; Putrescine; Salicin; L-Proline; Na+; Cd2+; Cbl; Inosine; GLUM; D-Fructose; L-Glutamate; Cytidine; Ca2+; Cu2+; Thymidine; D-Mannitol; NH3; L-Arginine; Ornithine; Maltose; K+; Phosphate; Deoxyadenosine; Zn2+; Uridine; Palmitate; Deoxycytidine; Sucrose; Dulcose; Spermidine; L-Serine; Acetate; L-Aspartate; N-Acetyl-D-glucosamine; L-Alanine; Ursin; Citrate; fe3; Sorbitol; Heme; D-Alanine; D-Mannose; Fe2+; Acetoacetate; Butyrate; L-Lactate; L-Tryptophan; Formate; Sulfate; Myristic acid; Co2+; Guanosine; Hg2+; D-Glucose; Nitrate; TRHL; HYXN; Mg; H2S2O3; L-Tyrosine; Vitamin B12; Choline; Uracil; L-Glutamine; ocdca; L-Malate; L-Lysine; Adenine; tungstate; Calomide; Arsenite; H2O; O2; Methanol; CO2; Enterobactin; Fe-enterochlin.
Boundary reactions, cytosol, leaves the system: S-Adenosyl-4-methylthio-2-oxobutanoate; Biomass; 5'-Deoxyadenosine; p-Cresol.